One subsystem of AGORA2 Comamonas aquatica DA1877, a genome-scale metabolic model of Comamonas aquatica DA1877, version 2.01: 8 reactions and 12 genes.

1. acetyl-CoA C-acyltransferase (butanoyl-CoA) (r), EC 2.3.1.16
   Acetyl-CoA + Butanoyl-CoA <=> 3-Oxohexanoyl-CoA + CoA  (cytosol)
   Genes: (AX13_RS13180 or AX13_RS00320 or AX13_RS11685 or AX13_RS01750 or AX13_RS08660 or AX13_RS08535) or (AX13_RS00320 or AX13_RS03920 or AX13_RS08535 or AX13_RS08660 or AX13_RS11685 or AX13_RS01750)

2. acetyl-CoA C-acyltransferase (hexanoyl-CoA) (r), EC 2.3.1.16
   Acetyl-CoA + Hexanoyl-CoA (n-C6:0CoA) <=> 3-Oxooctanoyl-CoA + CoA  (cytosol)
   Genes: AX13_RS13180 or AX13_RS00320 or AX13_RS08535 or AX13_RS01750 or AX13_RS11685 or AX13_RS08660

3. acetyl-CoA C-acyltransferase (octanoyl-CoA) (r), EC 2.3.1.16
   Acetyl-CoA + Octanoyl-CoA (n-C8:0CoA) <=> 3-Oxodecanoyl-CoA + CoA  (cytosol)
   Genes: AX13_RS13180 or AX13_RS00320 or AX13_RS01750 or AX13_RS11685 or AX13_RS08660 or AX13_RS08535

4. acetyl-CoA C-acyltransferase (decanoyl-CoA) (r), EC 2.3.1.16
   Acetyl-CoA + Decanoyl-CoA (n-C10:0CoA) <=> 3-Oxododecanoyl-CoA + CoA  (cytosol)
   Genes: AX13_RS13180 or AX13_RS00320 or AX13_RS11685 or AX13_RS01750 or AX13_RS08660 or AX13_RS08535

5. acetyl-CoA C-acyltransferase (dodecanoyl-CoA) (r), EC 2.3.1.16
   Acetyl-CoA + Dodecanoyl-CoA (n-C12:0CoA) <=> 3-Oxotetradecanoyl-CoA + CoA  (cytosol)
   Genes: AX13_RS00320 or AX13_RS13180 or AX13_RS11685 or AX13_RS01750 or AX13_RS08660 or AX13_RS08535

6. acetyl-CoA C-acyltransferase (tetradecanoyl-CoA) (r), EC 2.3.1.16
   Acetyl-CoA + Tetradecanoyl-CoA (n-C14:0CoA) <=> 3-oxopalmitoyl-CoA(4-) + CoA  (cytosol)
   Genes: AX13_RS11685 or AX13_RS01750 or AX13_RS08660 or AX13_RS08535 or AX13_RS13180 or AX13_RS00320

7. Acetyl Coenzyme A Acp Transacylase, EC 2.3.1.38
   acyl carrier protein + Acetyl-CoA <=> Acetyl-ACP + CoA  (cytosol)
   Genes: AX13_RS02955 and (AX13_RS02935 or AX13_RS06220 or AX13_RS08345)

8. Malonyl Coenzyme A-Acp Transacylase, EC 2.3.1.85
   acyl carrier protein + Malonyl-CoA <=> CoA + Malonyl-[acyl-carrier protein]  (cytosol)
   Genes: AX13_RS02940

Genes: AX13_RS13180, AX13_RS00320, AX13_RS11685, AX13_RS01750, AX13_RS08660, AX13_RS08535, AX13_RS03920, AX13_RS02955, AX13_RS02935, AX13_RS06220, AX13_RS08345, AX13_RS02940

Subsystem: Fatty acid oxidation